One subsystem of AGORA2 Escherichia coli 5 0959, a genome-scale metabolic model of Escherichia coli 5 0959, version 2.01: 18 reactions and 10 genes.

1. Hydrolysis of L-alanyl-L-aspartate, EC 3.4.11.23
   L-alanyl-L-aspartate + H2O <-> L-alanine + L-aspartate  (cytosol)
   Genes: (WP_001018194.1 or EC50959_RS15140) or EC50959_RS09820 or EC50959_RS07835 or EC50959_RS11460 or EC50959_RS14695 or EC50959_RS11985 or (WP_000133580.1 or EC50959_RS08455) or (EC50959_RS11985 or EC50959_RS10040)

2. Hydrolysis of L-alanyl-L-glutamine, EC 3.4.11.23
   L-alanyl-L-glutamine + H2O <-> L-alanine + L-glutamine  (cytosol)
   Genes: (EC50959_RS15140 or WP_001018194.1) or EC50959_RS09820 or EC50959_RS07835 or EC50959_RS11460 or EC50959_RS14695 or EC50959_RS11985 or (EC50959_RS08455 or WP_000133580.1) or (EC50959_RS10040 or EC50959_RS11985)

3. Hydrolysis of L-alanyl-L-glutamate, EC 3.4.11.23
   L-alanyl-L-glutamate + H2O <-> L-alanine + L-glutamate  (cytosol)
   Genes: (WP_001018194.1 or EC50959_RS15140) or EC50959_RS09820 or EC50959_RS07835 or EC50959_RS11460 or EC50959_RS14695 or EC50959_RS11985 or (WP_000133580.1 or EC50959_RS08455) or (EC50959_RS11985 or EC50959_RS10040)

4. Hydrolysis of L-alanylglycine, EC 3.4.11.23
   L-alanylglycine + H2O <-> L-alanine + Glycine  (cytosol)
   Genes: (EC50959_RS15140 or WP_001018194.1) or EC50959_RS09820 or EC50959_RS07835 or EC50959_RS11460 or EC50959_RS14695 or EC50959_RS11985 or (WP_000133580.1 or EC50959_RS08455) or (EC50959_RS10040 or EC50959_RS11985)

5. Hydrolysis of L-alanyl-L-histidine, EC 3.4.11.23
   L-alanyl-L-histidine + H2O <-> L-alanine + L-histidine  (cytosol)
   Genes: (WP_001018194.1 or EC50959_RS15140) or EC50959_RS09820 or EC50959_RS07835 or EC50959_RS11460 or EC50959_RS14695 or EC50959_RS11985 or (EC50959_RS08455 or WP_000133580.1) or (EC50959_RS11985 or EC50959_RS10040)

6. Hydrolysis of L-alanyl-L-leucine, EC 3.4.11.23
   L-alanyl-L-leucine + H2O <-> L-alanine + L-leucine  (cytosol)
   Genes: (WP_001018194.1 or EC50959_RS15140) or EC50959_RS09820 or EC50959_RS07835 or EC50959_RS11460 or EC50959_RS14695 or EC50959_RS11985 or (EC50959_RS08455 or WP_000133580.1) or (EC50959_RS11985 or EC50959_RS10040)

7. Hydrolysis of L-alanyl-L-threonine, EC 3.4.11.23
   L-alanyl-L-threonine + H2O <-> L-alanine + L-threonine  (cytosol)
   Genes: (EC50959_RS15140 or WP_001018194.1) or EC50959_RS09820 or EC50959_RS07835 or EC50959_RS11460 or EC50959_RS14695 or EC50959_RS11985 or (WP_000133580.1 or EC50959_RS08455) or (EC50959_RS11985 or EC50959_RS10040)

8. Hydrolysis of L-methionyl-L-alanine, EC 3.4.11.23
   H2O + L-methionyl-L-alanine <-> L-alanine + L-methionine  (cytosol)
   Genes: (EC50959_RS15140 or WP_001018194.1) or EC50959_RS09820 or EC50959_RS07835 or EC50959_RS11460 or EC50959_RS14695 or EC50959_RS11985 or (EC50959_RS08455 or WP_000133580.1) or (EC50959_RS10040 or EC50959_RS11985)

9. Hydrolysis of Glycyl-L-methionine, EC 3.4.11.23
   Glycyl-L-methionine + H2O <-> Glycine + L-methionine  (cytosol)
   Genes: (EC50959_RS15140 or WP_001018194.1) or EC50959_RS09820 or EC50959_RS07835 or EC50959_RS11460 or EC50959_RS14695 or EC50959_RS11985 or (EC50959_RS08455 or WP_000133580.1) or (EC50959_RS10040 or EC50959_RS11985)

10. Hydrolysis of Glycyl-L-asparagine, EC 3.4.11.23
   Glycyl-L-asparagine + H2O <-> L-asparagine + Glycine  (cytosol)
   Genes: (WP_001018194.1 or EC50959_RS15140) or EC50959_RS09820 or EC50959_RS07835 or EC50959_RS11460 or EC50959_RS14695 or EC50959_RS11985 or (WP_000133580.1 or EC50959_RS08455) or (EC50959_RS11985 or EC50959_RS10040)

11. Hydrolysis of Glycyl-L-aspartate, EC 3.4.11.23
   Glycyl-L-aspartate + H2O <-> L-aspartate + Glycine  (cytosol)
   Genes: (WP_001018194.1 or EC50959_RS15140) or EC50959_RS09820 or EC50959_RS07835 or EC50959_RS11460 or EC50959_RS14695 or EC50959_RS11985 or (EC50959_RS08455 or WP_000133580.1) or (EC50959_RS10040 or EC50959_RS11985)

12. Hydrolysis of Glycyl-L-glutamine, EC 3.4.11.23
   Glycyl-L-glutamine + H2O <-> L-glutamine + Glycine  (cytosol)
   Genes: (WP_001018194.1 or EC50959_RS15140) or EC50959_RS09820 or EC50959_RS07835 or EC50959_RS11460 or EC50959_RS14695 or EC50959_RS11985 or (WP_000133580.1 or EC50959_RS08455) or (EC50959_RS11985 or EC50959_RS10040)

13. Hydrolysis of Glycyl-L-glutamate, EC 3.4.11.23
   Glycyl-L-glutamate + H2O <-> L-glutamate + Glycine  (cytosol)
   Genes: (EC50959_RS15140 or WP_001018194.1) or EC50959_RS09820 or EC50959_RS07835 or EC50959_RS11460 or EC50959_RS14695 or EC50959_RS11985 or (WP_000133580.1 or EC50959_RS08455) or (EC50959_RS11985 or EC50959_RS10040)

14. Hydrolysis of Glycylleucine, EC 3.4.11.2
   Glycylleucine + H2O <-> Glycine + L-leucine  (cytosol)
   Genes: (WP_001018194.1 or EC50959_RS15140) or EC50959_RS09820 or EC50959_RS07835 or EC50959_RS11460 or EC50959_RS14695 or EC50959_RS11985 or (EC50959_RS08455 or WP_000133580.1) or (EC50959_RS10040 or EC50959_RS11985)

15. Hydrolysis of Glycylphenylalanine, EC 3.4.11.2
   Glycylphenylalanine + H2O <-> Glycine + L-phenylalanine  (cytosol)
   Genes: (WP_001018194.1 or EC50959_RS15140) or EC50959_RS09820 or EC50959_RS07835 or EC50959_RS11460 or EC50959_RS14695 or EC50959_RS11985 or (EC50959_RS08455 or WP_000133580.1) or (EC50959_RS10040 or EC50959_RS11985)

16. Hydrolysis of Prolylglycine, EC 3.4.13.18
   Glycylproline + H2O <-> Glycine + L-proline  (cytosol)
   Genes: (EC50959_RS15140 or WP_001018194.1) or EC50959_RS09820 or EC50959_RS07835 or EC50959_RS11460 or EC50959_RS14695 or EC50959_RS11985 or (WP_000133580.1 or EC50959_RS08455) or (EC50959_RS11985 or EC50959_RS10040)

17. Hydrolysis of Glycyl-L-tyrosine, EC 3.4.11.23
   Glycyl-L-tyrosine + H2O <-> Glycine + L-tyrosine  (cytosol)
   Genes: (WP_001018194.1 or EC50959_RS15140) or EC50959_RS09820 or EC50959_RS07835 or EC50959_RS11460 or EC50959_RS14695 or EC50959_RS11985 or (WP_000133580.1 or EC50959_RS08455) or (EC50959_RS11985 or EC50959_RS10040)

18. Gly-Cys aminopeptidase
   Gly-Cys + H2O -> L-cysteine + Glycine  (cytosol)
   Genes: (EC50959_RS15140 or WP_001018194.1) or EC50959_RS09820 or EC50959_RS07835 or EC50959_RS11460 or EC50959_RS14695 or EC50959_RS11985 or (WP_000133580.1 or EC50959_RS08455) or (EC50959_RS11985 or EC50959_RS10040)

Subsystem: Peptide metabolism